Tepidimicrobiaceae_MAG_03_testmultiplegenomes (TheMEMOLab/SalmonMicrobialGenomeAtlas_SMGA): genome-scale metabolic model of an organism or community that the file does not name
File Tepidimicrobiaceae_MAG_03_testmultiplegenomes.mat in the GitHub repository TheMEMOLab/SalmonMicrobialGenomeAtlas_SMGA.
Created by DEMETER, Molecular Systems Physiology group

The model has 738 reactions, 720 metabolites and 480 genes. Metabolites by compartment: cytosol 631, extracellular space 89.

Subsystems (reactions, genes):
- Exchange/demand reaction: 96, 107
- Transport, extracellular: 94, 66
- Nucleotide interconversion: 51, 31
- Glycerophospholipid metabolism: 51, 10
- Cell wall biosynthesis: 40, 32
- Fatty acid synthesis: 36, 5
- Lipopolysaccharide biosynthesis: 29, 0
- Glycolysis/gluconeogenesis: 24, 18
- Peptide metabolism: 18, 5
- Ubiquinone and other terpenoid-quinone biosynthesis: 17, 1
- Pyrimidine synthesis: 17, 4
- Glycine, serine, alanine, and threonine metabolism: 16, 17
- NAD metabolism: 15, 16
- Folate metabolism: 14, 14
- Terpenoid backbone biosynthesis: 13, 5
- Pyrimidine catabolism: 13, 8
- Pyruvate metabolism: 12, 10
- Vitamin B12 metabolism: 12, 5
- Methionine and cysteine metabolism: 12, 15
- Purine catabolism: 11, 11
- Pentose phosphate pathway: 11, 11
- Purine synthesis: 10, 10
- Phenylalanine metabolism: 9, 13
- Aminosugar metabolism: 8, 10
- CoA synthesis: 7, 3
- Lysine metabolism: 7, 6
- Alanine and aspartate metabolism: 6, 11
- Citric acid cycle: 6, 12
- Arginine and proline metabolism: 5, 12
- Urea cycle: 5, 6
- Reactions with no subsystem: 5, 6
- Thiamine metabolism: 5, 6
- Glutathione metabolism: 4, 6
- Nucleotide salvage pathway: 4, 5
- Glutamate metabolism: 4, 4
- Vitamin B2 metabolism: 4, 4
- Histidine metabolism: 4, 4
- Fatty acid oxidation: 3, 3
- Biotin metabolism: 3, 1
- Cholesterol metabolism: 3, 3
- Fructose and mannose metabolism: 3, 3
- Heme synthesis: 3, 0
- Propanoate metabolism: 3, 3
- Nucleotide sugar metabolism: 2, 1
- Galactose metabolism: 2, 5
- Tyrosine metabolism: 2, 5
- Vitamin B6 metabolism: 2, 1
- Selenoamino acid metabolism: 2, 2
- Sulfur metabolism: 2, 2
- Miscellaneous: 1, 0
- Nitrogen metabolism: 1, 1
- Tryptophan metabolism: 1, 4
- Squalene and cholesterol synthesis: 1, 2
- Starch and sucrose metabolism: 1, 1
- Valine, leucine, and isoleucine metabolism: 1, 1
- Unassigned: 1, 1
- Oxidative phosphorylation: 1, 0
- Lipoate metabolism: 1, 1
- ROS detoxification: 1, 1
- Tetrahydrobiopterin metabolism: 1, 1
- Others: 1, 1
- CoA catabolism: 1, 1